418136.12 (emmamglass/PATHGENN): Cysteine and methionine metabolism
Organism: Francisella tularensis subsp. tularensis WY96-3418
15 reactions and 14 genes.
The model file names no subsystems; reactions are grouped by the subsystem or pathway that their identifiers have in BiGG, VMH, KEGG or MetaCyc, so a group may be only a fragment of its pathway.
Identifiers like ftw:FTW_1358 are KEGG genes, often of other species, which seem to stand in for this genome's matching genes.

1. 3-Sulfino-L-alanine 4-carboxy-lyase, EC 4.1.1.12
   3-Sulfinoalanine + H+ <=> Sulfur dioxide + L-Alanine  (cytosol)
   Genes: ftw:FTW_1358

2. (R)-2-hydroxyacid:NAD+ oxidoreductase, EC 1.1.1.272, 1.1.1.337
   (2R)-3-Sulfolactate + NAD <=> NADH + H+ + 3-Sulfopyruvate  (cytosol)
   Genes: ftu:FTT_0535c

3. L-Cysteate:2-oxoglutarate aminotransferase, EC 2.6.1.1
   L-Cysteate + 2-Oxoglutarate <=> 3-Sulfopyruvate + L-Glutamate  (cytosol)
   Genes: ftw:FTW_1295 or ftw:FTW_1208

4. 3-Sulfino-L-Alanine:2-Oxoglutarate Aminotransferase, EC 2.6.1.1
   2-Oxoglutarate + 3-Sulfinoalanine <=> 3-Sulfinopyruvate + L-Glutamate  (cytosol)
   Genes: ftw:FTW_1295 or ftw:FTW_1208

5. CGT, EC 2.6.1.1, 2.6.1.3
   Mercaptopyruvate + L-Glutamate <=> 2-Oxoglutarate + L-Cysteine  (cytosol)
   Genes: ftw:FTW_1295 or ftw:FTW_1208

6. L-Serine hydro-lyase (deaminating), EC 4.3.1.17
   L-Serine <=> Dehydroalanine + H2O  (cytosol)
   Genes: ftw:FTW_1434

7. 3-Mercaptopyruvate:cyanide sulfurtransferase, EC 2.8.1.2
   Sulfite + Mercaptopyruvate <=> Pyruvate + H2S2O3  (cytosol)
   Genes: ftw:FTW_1986

8. Methionine Adenosyltransferase, EC 2.5.1.6
   H2O + ATP + L-Methionine => Phosphate + PPi + S-Adenosyl-L-methionine + H+  (cytosol)
   Genes: ftw:FTW_0239

9. DNA (cytosine-5-)-methyltransferase, EC 2.1.1.37
   DNA cytosine + S-Adenosyl-L-methionine <=> DNA 5-methylcytosine + S-Adenosyl-homocysteine + H+  (cytosol)
   Genes: fto:X557_09555 or ank:AnaeK_3948 or fco:FCOL_07650

10. S-Adenosyl-L-homocysteine homocysteinylribohydrolase, EC 3.2.2.9
   H2O + S-Adenosyl-homocysteine <=> S-Ribosylhomocysteine + Adenine  (cytosol)
   Genes: ftu:FTT_0397

11. S-Methyl-5'-Thioadenosine:Phosphate S-Methyl-5-Thio-Alpha-D-Ribosyl-Transferase, EC 2.4.2.28
   methylthioribose-1-phosphate + Adenine => Phosphate + 5-Methylthioadenosine  (cytosol)
   Genes: bex:A11Q_868

12. Putrescine Aminopropyltransferase, EC 2.5.1.16
   Putrescine + S-Adenosylmethioninamine <=> 5-Methylthioadenosine + Spermidine + H+  (cytosol)
   Genes: ftw:FTW_1643

13. S-Adenosylmethioninamine:Spermidine 3-Aminopropyltransferase, EC 2.5.1.16, 2.5.1.22
   Spermine + H+ + 5-Methylthioadenosine <=> Spermidine + S-Adenosylmethioninamine  (cytosol)
   Genes: ftw:FTW_1643

14. 5'-methylthioadenosine nucleosidase, EC 3.2.2.16, 3.2.2.9
   H2O + 5-Methylthioadenosine <=> 5-Methylthio-D-ribose + Adenine  (cytosol)
   Genes: ftu:FTT_0397

15. Adenosylmethionine Decarboxylase, EC 4.1.1.50
   S-Adenosyl-L-methionine + H+ => CO2 + S-Adenosylmethioninamine  (cytosol)
   Genes: ftw:FTW_1644

Genes: fto:X557_09555, ank:AnaeK_3948, fco:FCOL_07650, ftw:FTW_1358, ftw:FTW_1643, ftw:FTW_1295, ftw:FTW_1208, ftu:FTT_0535c, ftw:FTW_1644, bex:A11Q_868, ftw:FTW_1434, ftw:FTW_1986, ftw:FTW_0239, ftu:FTT_0397